filtered-Reactions.tbl (DriesClose/Validation-PaRMMoSaHN): digitoxigenin biosynthesis
Organism: an organism or community that the file does not name
4 reactions and 1 gene.

1. 5alpha-pregnane-3,20-dione:NADP+ 5-oxidoreductase, EC 1.3.1.22, 1.3.1.4, 1.3.1.30
   H+ + NADPH + Progesterone => NADP + 5alpha-Pregnane-3,20-dione  (cytosol)
   Genes: MAHDIM_03265
   KEGG R02208; MetaNetX MNXR107374

2. 5alpha-cholestan-3-one:NADP+ delta4-oxidoreductase, EC 1.3.1.22, 1.3.1.4, 1.3.1.30
   H+ + NADPH + Cholestenone => NADP + 5alpha-Cholestan-3-one  (cytosol)
   Genes: MAHDIM_03265
   KEGG R02610; MetaNetX MNXR107614

3. 4,5alpha-dihydrocortisone:NADP+ delta4-oxidoreductase, EC 1.3.1.22, 1.3.1.4, 1.3.1.30
   H+ + NADPH + Cortisone => NADP + 4,5alpha-Dihydrocortisone  (cytosol)
   Genes: MAHDIM_03265
   KEGG R02892; MetaNetX MNXR107805

4. 5alpha-Dihydrodeoxycorticosterone:NADP+ 5-oxidoreductase, EC 1.3.1.22, 1.3.1.4, 1.3.1.30
   H+ + NADPH + DOC => NADP + Allopregnane-21-ol-3,20-dione  (cytosol)
   Genes: MAHDIM_03265
   KEGG R08954; MetaNetX MNXR112444